Cardiolipin Biosynthesis CL(13:0/16:0/i-17:0/i-19:0) (SMP0195170)

Organism: Homo sapiens
Category: Metabolite Pathway / Metabolic

Reactions among these elements:
1. Dihydroxyacetone phosphate + NADH => Glycerol 3-phosphate + NAD; catalyst: Glycerol-3-phosphate dehydrogenase [NAD(+)], cytoplasmic (GPD1)

Proteins:
Glycerol-3-phosphate dehydrogenase [NAD(+)], cytoplasmic (GPD1, P21695); 1-Acyl-sn-glycerol-3-phosphate acyltransferase epsilon (AGPAT5, Q9NUQ2); Phosphatidate cytidylyltransferase 2 (CDS2, O95674); CDP-diacylglycerol--glycerol-3-phosphate 3-phosphatidyltransferase, mitochondrial (PGS1, Q32NB8); Phosphatidylglycerophosphatase and protein-tyrosine phosphatase 1 (PTPMT1, Q8WUK0); Cardiolipin synthase (CRLS1, Q9UJA2); Glycerol-3-phosphate acyltransferase

Genes in the diagram:
GPAM

Metabolites:
CDP-DG(i-17:0/i-19:0); Coenzyme A; Cytidine monophosphate; Cytidine triphosphate; Dihydroxyacetone phosphate; Glycerol 3-phosphate; Hydrogen Ion; NAD; NADH; PG(16:0/16:0); Phosphate; Pyrophosphate; Tridecanoyl-CoA; Water

Description:
Cardiolipin (CL) is an important component of the inner mitochondrial membrane where it constitutes about 20% of the total lipid composition. It is essential for the optimal function of numerous enzymes that are involved in mitochondrial energy metabolism (Wikipedia). Cardiolipin biosynthesis occurs mainly in the mitochondria, but there also exists an alternative synthesis route for CDP-diacylglycerol that takes place in the endoplasmic reticulum. This second route may supplement this pathway. All membrane-localized enzymes are coloured dark green in the image. First, dihydroxyacetone phosphate (or glycerone phosphate) from glycolysis is used by the cytosolic enzyme glycerol-3-phosphate dehydrogenase [NAD(+)] to synthesize sn-glycerol 3-phosphate. Second, the mitochondrial outer membrane enzyme glycerol-3-phosphate acyltransferase esterifies an acyl-group to the sn-1 position of sn-glycerol 3-phosphate to form 1-acyl-sn-glycerol 3-phosphate (lysophosphatidic acid or LPA). Third, the enzyme 1-acyl-sn-glycerol-3-phosphate acyltransferase converts LPA into phosphatidic acid (PA or 1,2-diacyl-sn-glycerol 3-phosphate) by esterifying an acyl-group to the sn-2 position of the glycerol backbone. PA is then transferred to the inner mitochondrial membrane to continue cardiolipin synthesis. Fourth, magnesium-dependent phosphatidate cytidylyltransferase catalyzes the conversion of PA into CDP-diacylglycerol. Fifth, CDP-diacylglycerol--glycerol-3-phosphate 3-phosphatidyltransferase synthesizes phosphatidylglycerophosphate (PGP). Sixth, phosphatidylglycerophosphatase and protein-tyrosine phosphatase dephosphorylates PGP to form phosphatidylglycerol (PG). Last, cardiolipin synthase catalyzes the synthesis of cardiolipin by transferring a phosphatidyl group from a second CDP-diacylglycerol to PG. It requires a divalent metal cation cofactor.

References:
PMID 16678169, PMID 21173190, PMID 22409430, PMID 18238778, PMID 16460752, PMID 24549054, PMID 7772607, PMID 14702039, PMID 17974005